Transport of unknown mechanism in an organism or community that the file does not name
Subsystem of SRR9206191.asm1 (Gibbons-Lab/2021_microbiome_course_data), a genome-scale metabolic model of an organism or community that the file does not name. It holds 7 reactions and 1 gene.
The model file names no subsystems; reactions are grouped by the subsystem or pathway that their identifiers have in BiGG, VMH, KEGG or MetaCyc, so a group may be only a fragment of its pathway.

- Acetamide [extracellular space] -> Acetamide [cytosol]. Acetamide transport, extracellular, no gene assigned.
- 2-Aminoethylphosphonate [extracellular space] -> 2-Aminoethylphosphonate [cytosol]. AM2Et, no gene assigned.
- Biotin [cytosol] <-> Biotin [extracellular space]. Release of biotin across the basolatral membrane, no gene assigned.
- 2,3-Dihydroxybenzoate [cytosol] + H+ [cytosol] -> 2,3-dihydroxybenzoate [extracellular space]. DH23t, no gene assigned.
- Hydroxylamine [extracellular space] -> Hydroxylamine [cytosol]. HAMt, no gene assigned.
- Isobutanol [cytosol] -> Isobutanol [extracellular space]. IBTOLt, no gene assigned.
- Phosphate [cytosol] -> Phosphate [extracellular space]. Inorganic phosphate exchange, diffusion, encoded by k141_111_34.